Cysteine Metabolism in an organism or community that the file does not name
Subsystem of GCF_001718795.1 (allons42/eBiota), a genome-scale metabolic model of an organism or community that the file does not name. It holds 12 reactions and 19 genes.
The model file names no subsystems; reactions are grouped by the subsystem or pathway that their identifiers have in BiGG, VMH, KEGG or MetaCyc, so a group may be only a fragment of its pathway.

- Cys-Gly + H2O → L-Cysteine + Glycine in the cytosol. Alanyl aminopeptidase (cys-gly) (EC 3.4.13.18), encoded by WP_059546122.1 or WP_069240789.1 or WP_069241095.1 or WP_069241657.1.
- L-Cysteine + H2O → Hydrogen sulfide + Ammonium + Pyruvate in the cytosol. Cysteine Desulfhydrase (EC 4.4.1.8), encoded by WP_040139077.1 or WP_069241429.1.
- O-Acetyl-L-serine + Hydrogen sulfide → Acetate + L-Cysteine + H+ in the cytosol. Cysteine synthase (EC 2.5.1.65), encoded by WP_040143700.1.
- L-Cysteine → L-Alanine + Sulfur in the cytosol. Cysteine desulfurase, encoded by WP_059546122.1.
- D-Cysteine + H2O → Hydrogen sulfide + Ammonium + Pyruvate in the cytosol. D-cysteine desulfhydrase (EC 4.4.1.15), encoded by WP_040139077.1.
- ATP + GTP + H2O + Sulfate → Adenosine 5'-phosphosulfate + GDP + Phosphate + Diphosphate in the cytosol. Sulfate adenyltransferase (EC 2.7.7.4), encoded by WP_034209732.1 or WP_040141476.1 or (WP_040141476.1 and WP_069241660.1).
- Adenosine 5'-phosphosulfate + ATP → ADP + H+ + 3'-Phosphoadenylyl sulfate in the cytosol. Adenylyl-sulfate kinase (EC 2.7.1.25), encoded by WP_040139321.1 or (WP_040141476.1 and WP_069241660.1).
- 3'-Phosphoadenylyl sulfate + Reduced thioredoxin → 2 H+ + Adenosine 3',5'-bisphosphate + Sulfite + Oxidized thioredoxin in the cytosol. Phosphoadenylyl-sulfate reductase (thioredoxin) (EC 1.8.4.8), encoded by WP_006402348.1.
- H2O + Adenosine 3',5'-bisphosphate → AMP + Phosphate in the cytosol. 3',5'-bisphosphate nucleotidase (EC 3.1.3.7), encoded by WP_069242547.1.
- Glutaredoxin (reduced) + 3'-Phosphoadenylyl sulfate → Glutaredoxin (oxidized) + 2 H+ + Adenosine 3',5'-bisphosphate + Sulfite in the cytosol. Phosphoadenylyl-sulfate reductase (glutaredoxin) (EC 1.8.4.8), encoded by WP_006477066.1 or WP_040142126.1.
- Acetyl-CoA + L-Serine ⇌ O-Acetyl-L-serine + CoA in the cytosol. Serine O-acetyltransferase (EC 2.3.1.30), encoded by WP_038571663.1 or WP_040138986.1 or WP_040144536.1.
- O-Acetyl-L-serine + Thiosulfate → Acetate + S-Sulfo-L-cysteine in the cytosol. O-acetyl-L-serine sulfhydrylase (EC 2.5.1.47), encoded by WP_040142473.1.